One subsystem of 1234380.3 (emmamglass/PATHGENN), a genome-scale metabolic model of Cutibacterium acnes C1: 11 reactions and 13 genes.
The model file names no subsystems; reactions are grouped by the subsystem or pathway that their identifiers have in BiGG, VMH, KEGG or MetaCyc, so a group may be only a fragment of its pathway.
Gene identifiers with a prefix, such as pac:PPA1367, appear to be sequence matches in KEGG and can belong to other species.

- 5-FU + 5-Deoxyribose-1-phosphate -> Doxifluridine + Phosphate in the cytosol. 5'-deoxy-5-fluorouridine:phosphate deoxy-alpha-D-ribosyltransferase (EC 2.4.2.4), encoded by pac:PPA1367.
- 5'-Deoxy-5-fluorocytidine + H2O + H+ <-> Doxifluridine + NH3 in the cytosol. 5'-deoxy-5-fluorocytidine aminohydrolase (EC 3.5.4.5), encoded by dau:Daud_2046 or pak:HMPREF0675_4783.
- deoxyribose-1-phosphate + 5-FU -> Floxuridine + Phosphate in the cytosol. 5-fluorodeoxyuridine:phosphate deoxy-alpha-D-ribosyltransferase (EC 2.4.2.4), encoded by pac:PPA1367.
- ATP + Floxuridine <-> 5-Fluorodeoxyuridine monophosphate + ADP + H+ in the cytosol. ATP:5-fluorodeoxyuridine 5'-phosphotransferase (EC 2.7.1.21), encoded by pac:PPA1049.
- 5-Fluorouridine + ATP <-> 5-Fluorouridine monophosphate + ADP + H+ in the cytosol. ATP:5-fluorouridine 5'-phosphotransferase (EC 2.7.1.48), encoded by brx:BH708_06830 or pacc:PAC1_08875.
- SN-38G + H2O <-> SN-38 + beta-D-Glucuronic acid in the cytosol. SN38 glucuronide glucuronosohydrolase (EC 3.2.1.31), encoded by pac:PPA2333.
- 6-Methylmercaptopurine + PRPP <-> 6-Methylthioinosine-5'-monophosphate + PPi + H+ in the cytosol. 6-Methylthiopurine 5'-Monophosphate Ribonucleotide:Diphosphate Phospho-D-Ribosyltransferase (EC 2.4.2.8), encoded by pac:PPA0259.
- Mercaptopurine + PRPP <-> 6-Thioinosine 5'-monophosphate + PPi + H+ in the cytosol. 6-Thioinosine 5'-Monophosphate:Diphosphate Phospho-D-Ribosyltransferase (EC 2.4.2.8), encoded by pac:PPA0259.
- 6-Thioinosine 5'-monophosphate + H2O + NAD <-> 6-Thioxanthine 5'-monophosphate + NADH + H+ in the cytosol. 6-thioinosine 5'-monophosphate:NAD+ oxidoreductase (EC 1.1.1.205), encoded by pacc:PAC1_09090 or pac:PPA0708 or pac:PPA1767.
- L-Glutamine + 6-Thioxanthine 5'-monophosphate + H2O + ATP <-> 6-Thioguanosine monophosphate + L-Glutamate + PPi + AMP + 3 H+ in the cytosol. 6-Thioxanthine 5'-Monophosphate:L-Glutamine Amido-Ligase (Amp-Forming) (EC 6.3.5.2), encoded by pak:HMPREF0675_4821 or kse:Ksed_19600.
- Thioguanine + PRPP <-> PPi + H+ + 6-Thioguanosine monophosphate in the cytosol. 6-Thioguanosine Monophosphate:Diphosphate Phospho-D-Ribosyltransferase (EC 2.4.2.8), encoded by pac:PPA0259.

Genes: pak:HMPREF0675_4821, kse:Ksed_19600, pac:PPA1367, pac:PPA1049, brx:BH708_06830, pacc:PAC1_08875, dau:Daud_2046, pak:HMPREF0675_4783, pacc:PAC1_09090, pac:PPA0708, pac:PPA1767, pac:PPA2333, pac:PPA0259

Subsystem: Drug metabolism - other enzymes